39482.0 (lanl/friendlyNets): Biotin metabolism
Organism: Faecalicatena contorta
6 reactions and 1 gene.
The model file names no subsystems; reactions are grouped by the subsystem or pathway that their identifiers have in BiGG, VMH, KEGG or MetaCyc, so a group may be only a fragment of its pathway.

- BIOT + ATP => PPi + Biotinyl-5-AMP in the cytosol. Biotin:CoA ligase (AMP-forming) (EC 6.2.1.11, 6.3.4.10, 6.3.4.11), encoded by WP_050642072.1.
- Biotinyl-5-AMP + Apo-[carboxylase] <=> AMP + H+ + Holo-[carboxylase] in the cytosol. Biotinyl-5'-AMP:apo-[carboxylase] ligase (AMP-forming) (EC 6.3.4.10, 6.3.4.11, 6.3.4.15), encoded by WP_050642072.1.
- O-[S-(6-methoxycarbonylhexanoyl)pantetheine-4'-phosphoryl]-L-serine(1-) residue + H2O => Methanol + 7-Hydroxy-7-oxoheptanoyl-[acyl-carrier protein] in the cytosol. pimelyl-[acyl-carrier protein] methyl ester hydrolase (EC 3.1.1.85), no gene assigned.
- L-Alanine + H+ + 7-Hydroxy-7-oxoheptanoyl-[acyl-carrier protein] => CO2 + 8-Amino-7-oxononanoate + ACP in the cytosol. RXN-11484 (EC 2.3.1.47), no gene assigned.
- 8-Amino-7-oxononanoate + S-Adenosyl-L-methionine => 7-8-Diaminononanoate + S-Adenosyl-4-methylthio-2-oxobutanoate in the cytosol. S-Adenosyl-L-methionine:8-amino-7-oxononanoate aminotransferase (EC 2.6.1.62), no gene assigned.
- ATP + CO2 + 7-8-Diaminononanoate => ADP + Phosphate + 3 H+ + Dethiobiotin in the cytosol. 7,8-Diaminononanoate:carbon-dioxide cyclo-ligase (EC 6.3.3.3), no gene assigned.